One subsystem of filtered-Reactions.tbl (DriesClose/Validation-PaRMMoSaHN), a genome-scale metabolic model of an organism or community that the file does not name: 3 reactions and 2 genes.

1. sn-Glycerol-3-phosphate:NAD+ 2-oxidoreductase, EC 1.1.1.8
   H+ + NADH + Glycerone-phosphate → NAD + Glycerol-3-phosphate  (cytosol)
   Genes: MAHDIM_07610

2. sn-Glycerol-3-phosphate:NADP+ 2-oxidoreductase, EC 1.1.1.94
   H+ + NADPH + Glycerone-phosphate → NADP + Glycerol-3-phosphate  (cytosol)
   Genes: MAHDIM_07610

3. ATP:alpha-D-glucose-1-phosphate adenylyltransferase, EC 2.7.7.27
   ATP + Glucose-1-phosphate ⇌ PPi + ADPglucose  (cytosol)
   Genes: MAHDIM_04250

Subsystem: glucosylglycerol biosynthesis